Pathway: Mycolic acid biosynthesis - Escherichia coli O145:H28 RM13514 (EHEC)
KEGG pathway ecoo00074
Organism: Escherichia coli O145:H28 RM13514 (EHEC) (Prokaryotes > Bacteria > Enterobacteria > Escherichia)
Projected from a reference pathway through KEGG orthologs, so not all of it need apply to this organism.
Class: Metabolism > Lipid metabolism

[Reactions]
* Malonyl-CoA + Acyl-carrier protein => Malonyl-[acyl-carrier protein]. Malonyl-CoA + Acyl-carrier protein <=> CoA + Malonyl-[acyl-carrier protein] (R01626, EC 2.3.1.39). Catalysed by [acyl-carrier-protein] S-malonyltransferase: fabD (ECRM13514_1384).
* Apo-[acyl-carrier protein] => Acyl-carrier protein. CoA + Apo-[acyl-carrier protein] <=> Adenosine 3',5'-bisphosphate + Acyl-carrier protein (R01625, EC 2.7.8.7). Catalysed by holo-[acyl-carrier protein] synthase: acpS (ECRM13514_3390); enterobactin synthetase component D / holo-[acyl-carrier protein] synthase: entD (ECRM13514_0603).

[Other genes on the map]
* acpP (ECRM13514_1386): Acyl carrier protein [K02078]
* ECRM13514_3880: Phosphopantetheine-binding acyl carrier protein [K02078]
* ECRM13514_4434: Acyl carrier protein (ACP1) [K02078]
* ECRM13514_4435: Acyl carrier protein (ACP2) [K02078]
